AGORA2 Enterococcus faecium 9930238 2: Glutathione metabolism
Organism: Enterococcus faecium 9930238 2
4 reactions and 5 genes.

- L-cysteinylglycine + Water -> L-cysteine + Glycine in the cytosol. Alanyl Aminopeptidase (Cys-Gly) (EC 3.4.11.1, 3.4.11.2, 3.4.11.23, 3.4.13.-, 3.4.13.18), encoded by SGY_RS14920 or SGY_RS14685 or SGY_RS07350. Rhea 28786; KEGG R00899; MetaNetX MNXR95828.
- ATP + L-cysteine + L-glutamate -> ADP + gamma-L-Glutamyl-L-cysteine + proton + hydrogenphosphate in the cytosol. Gamma-Glutamylcysteine Synthetase (EC 6.3.2.2), encoded by SGY_RS03755. Rhea 13288; KEGG R00894; MetaNetX MNXR100074.
- ATP + gamma-L-Glutamyl-L-cysteine + Glycine -> ADP + Reduced glutathione + proton + hydrogenphosphate in the cytosol. Glutathione Synthetase (EC 6.3.2.3), encoded by SGY_RS03755. Rhea 13560; KEGG R00497; MetaNetX MNXR100450.
- 2 Reduced glutathione + Nicotinamide adenine dinucleotide phosphate <-> Oxidized glutathione + proton + Nicotinamide adenine dinucleotide phosphate - reduced in the cytosol. glutathione disulfide reductase (EC 1.8.1.7), encoded by SGY_RS05015. MetaNetX MNXR2826.